Transport in an organism or community that the file does not name (part 23 of 78)
Subsystem of HepG2_ecModel_batch (SysBioChalmers/EnzymeConstrained_humanModels), a genome-scale metabolic model of an organism or community that the file does not name. It holds 16366 reactions and 2061 genes.
The model file names no subsystems; reactions are grouped by the subsystem or pathway that their identifiers have in BiGG, VMH, KEGG or MetaCyc, so a group may be only a fragment of its pathway.

reaction | equation | compartment | EC | gene rule | PMID
HMR_2059_REVNo1: (reversible) (No1) | 0.000280584 prot_P21964 [extracellular] + pmet_HMR_2059_REV [endoplasmic reticulum] => 2-hydroxyestrone [endoplasmic reticulum] + SAM [endoplasmic reticulum] | several | - | - | -
HMR_2063No1: (No1) | 2-hydroxyestrone [endoplasmic reticulum] + H2O2 [endoplasmic reticulum] + 2.90259e-07 prot_P30041 [extracellular] => estrone-2,3-semiquinone [endoplasmic reticulum] + 2 H+ [endoplasmic reticulum] + H2O [endoplasmic reticulum] | several | - | - | -
HMR_2063_REVNo1: (reversible) (No1) | estrone-2,3-semiquinone [endoplasmic reticulum] + 2 H+ [endoplasmic reticulum] + H2O [endoplasmic reticulum] + 1.32749e-08 prot_P30041 [extracellular] => 2-hydroxyestrone [endoplasmic reticulum] + H2O2 [endoplasmic reticulum] | several | - | - | -
HMR_2060_REVNo1: (reversible) (No1) | 0.000280584 prot_P21964 [extracellular] + pmet_HMR_2060_REV [cytosol] => 2-hydroxy-3-methoxyestrone [cytosol] + SAH [cytosol] | several | - | - | -
draw_prot_P22033 | 83.1337 prot_pool [peroxisome] => prot_P22033 [extracellular] | several | - | MUT [unknown_284] | -
draw_prot_P22102 | 107.766 prot_pool [peroxisome] => prot_P22102 [extracellular] | several | - | GART | -
HMR_4802No1: (No1) | 5-phosphoribosylformylglycinamidine [cytosol] + ATP [cytosol] + 3.7037e-05 prot_P22102 [extracellular] => ADP [cytosol] + AIR [cytosol] + Pi [cytosol] | several | - | - | -
HMR_4804_REVNo1: (reversible) (No1) | AIR [cytosol] + CO2 [cytosol] + 3.6075e-06 prot_P22234 [extracellular] => 5-phosphoribosyl-4-carboxy-5-aminoimidazole [cytosol] | several | - | - | -
HMR_4804No1: (No1) | 5-phosphoribosyl-4-carboxy-5-aminoimidazole [cytosol] + 6.94444e-06 prot_P22234 [extracellular] => AIR [cytosol] + CO2 [cytosol] | several | - | - | -
draw_prot_P22234 | 47.0787 prot_pool [peroxisome] => prot_P22234 [extracellular] | several | - | PAICS [unknown_285] | -
draw_prot_P22304 | 61.8726 prot_pool [peroxisome] => prot_P22304 [extracellular] | several | - | IDS | -
draw_prot_P22309 | 59.5909 prot_pool [peroxisome] => prot_P22309 [extracellular] | several | - | UGT1A1 [unknown_286] | -
HMR_6800No4: (No4) | pmet_HMR_6800 [cytosol] + 1.93992e-07 prot_P22309 [extracellular] => thyroxine [cytosol] + UDP-glucuronate [cytosol] | several | - | - | -
HMR_6801No4: (No4) | 1.93992e-07 prot_P22309 [extracellular] + pmet_HMR_6801 [endoplasmic reticulum] => 3,5,3,5-tetraiodo-L-thyronine-beta-D-glucuronoside [endoplasmic reticulum] + UDP [endoplasmic reticulum] | several | - | - | -
HMR_6836No4: (No4) | 1.93992e-07 prot_P22309 [extracellular] + pmet_HMR_6836 [cytosol] => reverse triiodthyronine [cytosol] + UDP-glucuronate [cytosol] | several | - | - | -
HMR_6837No4: (No4) | 1.93992e-07 prot_P22309 [extracellular] + pmet_HMR_6837 [endoplasmic reticulum] => 3,3,5-triiodo-L-thyronine-beta-D-glucuronoside [endoplasmic reticulum] + UDP [endoplasmic reticulum] | several | - | - | -
HMR_2463No4: (No4) | 1.93992e-07 prot_P22309 [extracellular] + pmet_HMR_2463 [cytosol] => 9,10-hydroxyoctadec-12(Z)-enoate [cytosol] + UDP-glucuronate [cytosol] | several | - | - | -
HMR_2464No4: (No4) | 1.93992e-07 prot_P22309 [extracellular] + pmet_HMR_2464 [endoplasmic reticulum] => 10-hydroxy-octadec-(12Z)-enoate-9-beta-D-glucuronide [endoplasmic reticulum] + UDP [endoplasmic reticulum] | several | - | - | -
HMR_2467No4: (No4) | 1.93992e-07 prot_P22309 [extracellular] + pmet_HMR_2467 [cytosol] => 12-hydroxy-13-O-D-glucuronoside-octadec-(9Z)-enoate [cytosol] + UDP [cytosol] | several | - | - | -
HMR_2468No4: (No4) | 1.93992e-07 prot_P22309 [extracellular] + pmet_HMR_2468 [endoplasmic reticulum] => 12-hydroxy-13-O-D-glucuronoside-octadec-(9Z)-enoate [endoplasmic reticulum] + UDP [endoplasmic reticulum] | several | - | - | -
HMR_2469No4: (No4) | 1.93992e-07 prot_P22309 [extracellular] + pmet_HMR_2469 [cytosol] => 12-O-D-glucuronoside-13-hydroxyoctadec-(9Z)-enoate [cytosol] + UDP [cytosol] | several | - | - | -
HMR_2470No4: (No4) | 1.93992e-07 prot_P22309 [extracellular] + pmet_HMR_2470 [endoplasmic reticulum] => 12-O-D-glucuronoside-13-hydroxyoctadec-(9Z)-enoate [endoplasmic reticulum] + UDP [endoplasmic reticulum] | several | - | - | -
HMR_4766No4: (No4) | 1.93992e-07 prot_P22309 [extracellular] + pmet_HMR_4766 [endoplasmic reticulum] => bilirubin-bisglucuronoside [endoplasmic reticulum] + 2 UDP [endoplasmic reticulum] | several | - | - | -
HMR_7648No4: (No4) | 1.93992e-07 prot_P22309 [extracellular] + pmet_HMR_7648 [endoplasmic reticulum] => estradiol-17beta 3-glucuronide [endoplasmic reticulum] + UDP [endoplasmic reticulum] | several | - | - | -
HMR_6668No4: (No4) | 1.93992e-07 prot_P22309 [extracellular] + pmet_HMR_6668 [cytosol] => 4-oxo-9-cis-retinoyl-beta-glucuronide [cytosol] + UDP [cytosol] | several | - | - | -
HMR_6669No4: (No4) | 1.93992e-07 prot_P22309 [extracellular] + pmet_HMR_6669 [endoplasmic reticulum] => 4-oxo-9-cis-retinoyl-beta-glucuronide [endoplasmic reticulum] + UDP [endoplasmic reticulum] | several | - | - | -
HMR_6679No4: (No4) | 1.93992e-07 prot_P22309 [extracellular] + pmet_HMR_6679 [cytosol] => 13-cis-retinoyl-glucuronide [cytosol] + UDP [cytosol] | several | - | - | -
HMR_6680No4: (No4) | 1.93992e-07 prot_P22309 [extracellular] + pmet_HMR_6680 [endoplasmic reticulum] => 13-cis-retinoyl-beta-D-glucuronide [endoplasmic reticulum] + UDP [endoplasmic reticulum] | several | - | - | -
HMR_6490No4: (No4) | 1.93992e-07 prot_P22309 [extracellular] + pmet_HMR_6490 [cytosol] => gamma-CEHC-glucuronide [cytosol] + UDP [cytosol] | several | - | - | -
HMR_6495No4: (No4) | 1.93992e-07 prot_P22309 [extracellular] + pmet_HMR_6495 [cytosol] => alpha-CEHC-glucuronide [cytosol] + UDP [cytosol] | several | - | - | -
HMR_7039No4: (No4) | 1.93992e-07 prot_P22309 [extracellular] + pmet_HMR_7039 [cytosol] => trichloroethanol glucuronide [cytosol] + UDP [cytosol] | several | - | - | -
HMR_7065No4: (No4) | 1.93992e-07 prot_P22309 [extracellular] + pmet_HMR_7065 [cytosol] => 4-(methylnitrosamino)-1-(3-pyridyl)-1-butanol glucuronide [cytosol] + UDP [cytosol] | several | - | - | -
HMR_7066No4: (No4) | 1.93992e-07 prot_P22309 [extracellular] + pmet_HMR_7066 [cytosol] => NNAL-N-glucuronide [cytosol] + UDP [cytosol] | several | - | - | -
HMR_6800_REVNo4: (reversible) (No4) | 1.93992e-07 prot_P22309 [extracellular] + pmet_HMR_6800_REV [cytosol] => 3,5,3,5-tetraiodo-L-thyronine-beta-D-glucuronoside [cytosol] + UDP [cytosol] | several | - | - | -
HMR_6836_REVNo4: (reversible) (No4) | 1.93992e-07 prot_P22309 [extracellular] + pmet_HMR_6836_REV [cytosol] => 3,3,5-triiodo-L-thyronine-beta-D-glucuronoside [cytosol] + UDP [cytosol] | several | - | - | -
HMR_2463_REVNo4: (reversible) (No4) | 1.93992e-07 prot_P22309 [extracellular] + pmet_HMR_2463_REV [cytosol] => 10-hydroxy-octadec-(12Z)-enoate-9-beta-D-glucuronide [cytosol] + UDP [cytosol] | several | - | - | -
HMR_2467_REVNo4: (reversible) (No4) | 1.93992e-07 prot_P22309 [extracellular] + pmet_HMR_2467_REV [cytosol] => 12,13-hydroxyoctadec-9(z)-enoate [cytosol] + UDP-glucuronate [cytosol] | several | - | - | -
HMR_2469_REVNo4: (reversible) (No4) | 1.93992e-07 prot_P22309 [extracellular] + pmet_HMR_2469_REV [cytosol] => 12,13-hydroxyoctadec-9(z)-enoate [cytosol] + UDP-glucuronate [cytosol] | several | - | - | -
HMR_6668_REVNo4: (reversible) (No4) | 1.93992e-07 prot_P22309 [extracellular] + pmet_HMR_6668_REV [cytosol] => 4-oxo-9-cis-retinoate [cytosol] + UDP-glucuronate [cytosol] | several | - | - | -
draw_prot_P22352 | 25.552 prot_pool [peroxisome] => prot_P22352 [extracellular] | several | - | GPX3 | -
HMR_4116No10: (No10) | pmet_HMR_4116 [cytosol] + 4.14594e-07 prot_P22352 [extracellular] => GSSG [cytosol] + 2 H2O [cytosol] | several | - | - | -
HMR_4121No10: (No10) | 4.14594e-07 prot_P22352 [extracellular] + pmet_HMR_4121 [mitochondria] => GSSG [mitochondria] + 2 H2O [mitochondria] | several | - | - | -
HMR_2441No6: (No6) | 4.14594e-07 prot_P22352 [extracellular] + pmet_HMR_2441 [cytosol] => 13(S)-HODE [cytosol] + H2O [cytosol] + NADP+ [cytosol] | several | - | - | -
HMR_0960No6: (No6) | 1.36066e-06 prot_P22352 [extracellular] + pmet_HMR_0960 [cytosol] => 5(S)-HETE [cytosol] + GSSG [cytosol] + H2O [cytosol] | several | - | - | -
HMR_0963No6: (No6) | 1.36066e-06 prot_P22352 [extracellular] + pmet_HMR_0963 [mitochondria] => 5(S)-HETE [mitochondria] + GSSG [mitochondria] + H2O [mitochondria] | several | - | - | -
HMR_1043No6: (No6) | 4.14594e-07 prot_P22352 [extracellular] + pmet_HMR_1043 [cytosol] => hepoxilin A3 [cytosol] | several | - | - | -
HMR_1048No6: (No6) | 4.14594e-07 prot_P22352 [extracellular] + pmet_HMR_1048 [peroxisome] => hepoxilin A3 [peroxisome] | several | - | - | -
HMR_1049No6: (No6) | 4.14594e-07 prot_P22352 [extracellular] + pmet_HMR_1049 [endoplasmic reticulum] => hepoxilin A3 [endoplasmic reticulum] | several | - | - | -
HMR_1043_REVNo6: (reversible) (No6) | 4.14594e-07 prot_P22352 [extracellular] + pmet_HMR_1043_REV [cytosol] => 12(S)-HPETE [cytosol] | several | - | - | -
HMR_1048_REVNo6: (reversible) (No6) | 4.14594e-07 prot_P22352 [extracellular] + pmet_HMR_1048_REV [peroxisome] => 12(S)-HPETE [peroxisome] | several | - | - | -
HMR_1049_REVNo6: (reversible) (No6) | 4.14594e-07 prot_P22352 [extracellular] + pmet_HMR_1049_REV [endoplasmic reticulum] => 12(S)-HPETE [endoplasmic reticulum] | several | - | - | -
draw_prot_P22392 | 17.2978 prot_pool [peroxisome] => prot_P22392 [extracellular] | several | - | NME2 | -
HMR_4016No6: (No6) | pmet_HMR_4016 [cytosol] + 5.62303e-06 prot_P22392 [extracellular] => ATP [cytosol] + GDP [cytosol] | several | - | - | -
HMR_4018No6: (No6) | 5.62303e-06 prot_P22392 [extracellular] + pmet_HMR_4018 [mitochondria] => ATP [mitochondria] + GDP [mitochondria] | several | - | - | -
HMR_4044No6: (No6) | 1.98413e-07 prot_P22392 [extracellular] + pmet_HMR_4044 [cytosol] => ATP [cytosol] + dADP [cytosol] | several | - | - | -
HMR_4291No6: (No6) | 1.98413e-07 prot_P22392 [extracellular] + pmet_HMR_4291 [cytosol] => ATP [cytosol] + IDP [cytosol] | several | - | - | -
HMR_4420No6: (No6) | 1.98413e-07 prot_P22392 [extracellular] + pmet_HMR_4420 [mitochondria] => ATP [mitochondria] + dADP [mitochondria] | several | - | - | -
HMR_4570No6: (No6) | 1.98413e-07 prot_P22392 [extracellular] + pmet_HMR_4570 [cytosol] => ATP [cytosol] + dGDP [cytosol] | several | - | - | -
HMR_4572No6: (No6) | 1.98413e-07 prot_P22392 [extracellular] + pmet_HMR_4572 [mitochondria] => ATP [mitochondria] + dGDP [mitochondria] | several | - | - | -
HMR_4006No6: (No6) | 1.98413e-07 prot_P22392 [extracellular] + pmet_HMR_4006 [cytosol] => ATP [cytosol] + UDP [cytosol] | several | - | - | -
HMR_4028No6: (No6) | 1.213e-06 prot_P22392 [extracellular] + pmet_HMR_4028 [cytosol] => ATP [cytosol] + CDP [cytosol] | several | - | - | -
HMR_4030No6: (No6) | 1.213e-06 prot_P22392 [extracellular] + pmet_HMR_4030 [mitochondria] => ATP [mitochondria] + CDP [mitochondria] | several | - | - | -
HMR_4670No6: (No6) | 1.98413e-07 prot_P22392 [extracellular] + pmet_HMR_4670 [cytosol] => ATP [cytosol] + dCDP [cytosol] | several | - | - | -
HMR_4673No6: (No6) | 1.98413e-07 prot_P22392 [extracellular] + pmet_HMR_4673 [cytosol] => ATP [cytosol] + dUDP [cytosol] | several | - | - | -
HMR_4675No6: (No6) | 1.05219e-06 prot_P22392 [extracellular] + pmet_HMR_4675 [mitochondria] => ADP [mitochondria] + dUTP [mitochondria] | several | - | - | -
HMR_6614No6: (No6) | 1.98413e-07 prot_P22392 [extracellular] + pmet_HMR_6614 [cytosol] => dATP [cytosol] + dTDP [cytosol] | several | - | - | -
HMR_6615No6: (No6) | 1.98413e-07 prot_P22392 [extracellular] + pmet_HMR_6615 [mitochondria] => dATP [mitochondria] + dTDP [mitochondria] | several | - | - | -
HMR_6616No6: (No6) | 1.98413e-07 prot_P22392 [extracellular] + pmet_HMR_6616 [nucleus] => dATP [nucleus] + dTDP [nucleus] | several | - | - | -
HMR_4635No6: (No6) | 1.98413e-07 prot_P22392 [extracellular] + pmet_HMR_4635 [cytosol] => ATP [cytosol] + dTDP [cytosol] | several | - | - | -
HMR_7878No6: (No6) | 1.98413e-07 prot_P22392 [extracellular] + pmet_HMR_7878 [cytosol] => ATP [cytosol] + dIDP [cytosol] | several | - | - | -
HMR_4016_REVNo6: (reversible) (No6) | 1.05219e-06 prot_P22392 [extracellular] + pmet_HMR_4016_REV [cytosol] => ADP [cytosol] + GTP [cytosol] | several | - | - | -
HMR_4018_REVNo6: (reversible) (No6) | 1.05219e-06 prot_P22392 [extracellular] + pmet_HMR_4018_REV [mitochondria] => ADP [mitochondria] + GTP [mitochondria] | several | - | - | -
HMR_4044_REVNo6: (reversible) (No6) | 1.05219e-06 prot_P22392 [extracellular] + pmet_HMR_4044_REV [cytosol] => ADP [cytosol] + dATP [cytosol] | several | - | - | -
HMR_4291_REVNo6: (reversible) (No6) | 1.05219e-06 prot_P22392 [extracellular] + pmet_HMR_4291_REV [cytosol] => ADP [cytosol] + ITP [cytosol] | several | - | - | -
HMR_4570_REVNo6: (reversible) (No6) | 1.05219e-06 prot_P22392 [extracellular] + pmet_HMR_4570_REV [cytosol] => ADP [cytosol] + dGTP [cytosol] | several | - | - | -
HMR_4006_REVNo6: (reversible) (No6) | 1.05219e-06 prot_P22392 [extracellular] + pmet_HMR_4006_REV [cytosol] => ADP [cytosol] + UTP [cytosol] | several | - | - | -
HMR_4028_REVNo6: (reversible) (No6) | 1.05219e-06 prot_P22392 [extracellular] + pmet_HMR_4028_REV [cytosol] => ADP [cytosol] + CTP [cytosol] | several | - | - | -
HMR_4030_REVNo6: (reversible) (No6) | 1.05219e-06 prot_P22392 [extracellular] + pmet_HMR_4030_REV [mitochondria] => ADP [mitochondria] + CTP [mitochondria] | several | - | - | -
HMR_4670_REVNo6: (reversible) (No6) | 1.05219e-06 prot_P22392 [extracellular] + pmet_HMR_4670_REV [cytosol] => ADP [cytosol] + dCTP [cytosol] | several | - | - | -
HMR_4673_REVNo6: (reversible) (No6) | 1.05219e-06 prot_P22392 [extracellular] + pmet_HMR_4673_REV [cytosol] => ADP [cytosol] + dUTP [cytosol] | several | - | - | -
HMR_6614_REVNo6: (reversible) (No6) | 2.08855e-05 prot_P22392 [extracellular] + pmet_HMR_6614_REV [cytosol] => dADP [cytosol] + dTTP [cytosol] | several | - | - | -
HMR_6615_REVNo6: (reversible) (No6) | 2.08855e-05 prot_P22392 [extracellular] + pmet_HMR_6615_REV [mitochondria] => dADP [mitochondria] + dTTP [mitochondria] | several | - | - | -
HMR_6616_REVNo6: (reversible) (No6) | 2.08855e-05 prot_P22392 [extracellular] + pmet_HMR_6616_REV [nucleus] => dADP [nucleus] + dTTP [nucleus] | several | - | - | -
HMR_4635_REVNo6: (reversible) (No6) | 2.08855e-05 prot_P22392 [extracellular] + pmet_HMR_4635_REV [cytosol] => ADP [cytosol] + dTTP [cytosol] | several | - | - | -
HMR_7878_REVNo6: (reversible) (No6) | 1.05219e-06 prot_P22392 [extracellular] + pmet_HMR_7878_REV [cytosol] => ADP [cytosol] + dITP [cytosol] | several | - | - | -
draw_prot_P22413 | 104.923 prot_pool [peroxisome] => prot_P22413 [extracellular] | several | - | ENPP1 | -
HMR_4127No3: (No3) | pmet_HMR_4127 [cytosol] + 9.85028e-07 prot_P22413 [extracellular] => glucose-1-phosphate [cytosol] + UMP [cytosol] | several | - | - | -
HMR_4255No3: (No3) | 4.2735e-07 prot_P22413 [extracellular] + pmet_HMR_4255 [cytosol] => AMP [cytosol] + nicotinate ribonucleotide [cytosol] | several | - | - | -
HMR_4732No2: (No2) | 4.2735e-07 prot_P22413 [extracellular] + pmet_HMR_4732 [cytosol] => AMP [cytosol] + phosphopantetheine [cytosol] | several | - | - | -
HMR_6509No2: (No2) | 4.2735e-07 prot_P22413 [extracellular] + pmet_HMR_6509 [cytosol] => AMP [cytosol] + FMN [cytosol] | several | - | - | -
draw_prot_P22455 | 87.954 prot_pool [peroxisome] => prot_P22455 [extracellular] | several | - | FGFR4 | -
HMR_7617No41: (No41) | pmet_HMR_7617 [cytosol] + 5.05051e-06 prot_P22455 [extracellular] => tyrosine-phosphate [cytosol] + ADP [cytosol] | several | - | - | -
draw_prot_P22607 | 87.709 prot_pool [peroxisome] => prot_P22607 [extracellular] | several | - | FGFR3 [unknown_287] | -
HMR_7617No9: (No9) | pmet_HMR_7617 [cytosol] + 5.05051e-06 prot_P22607 [extracellular] => tyrosine-phosphate [cytosol] + ADP [cytosol] | several | - | - | -
draw_prot_P22680 | 57.6602 prot_pool [peroxisome] => prot_P22680 [extracellular] | several | - | CYP7A1 | -
draw_prot_P22694 | 40.6221 prot_pool [peroxisome] => prot_P22694 [extracellular] | several | - | PRKACB [unknown_288] | -
HMR_9577No166: (No166) | pmet_HMR_9577 [cytosol] + 1.41723e-05 prot_P22694 [extracellular] => ADP [cytosol] + phosphoprotein [cytosol] | several | - | - | -
draw_prot_P22695 | 48.4425 prot_pool [peroxisome] => prot_P22695 [extracellular] | several | - | UQCRC2 | -
HMR_6918No3: (No3) | pmet_HMR_6918 [mitochondria] + 1.98413e-06 prot_P22695 [extracellular] => 2 ferrocytochrome C [mitochondria] + 4 H+ [cytosol] + ubiquinone [mitochondria] | several | - | - | -
draw_prot_P22830 | 47.8618 prot_pool [peroxisome] => prot_P22830 [extracellular] | several | - | FECH [unknown_289] | -
draw_prot_P23141 | 62.5204 prot_pool [peroxisome] => prot_P23141 [extracellular] | several | - | CES1 | -
HMR_6636No9: (No9) | pmet_HMR_6636 [cytosol] + 4.26694e-07 prot_P23141 [extracellular] => fatty acid-retinol pool [cytosol] + retinol [cytosol] | several | - | - | -
draw_prot_P23219 | 68.6857 prot_pool [peroxisome] => prot_P23219 [extracellular] | several | - | PTGS1 | -
HMR_2557No2: (No2) | pmet_HMR_2557 [cytosol] + 5.26593e-08 prot_P23219 [extracellular] => 15(R)-HpEPE [cytosol] | several | - | - | -
HMR_2570No2: (No2) | 5.26593e-08 prot_P23219 [extracellular] + pmet_HMR_2570 [endoplasmic reticulum] => 15(R)-HpEPE [endoplasmic reticulum] | several | - | - | -
HMR_2576No2: (No2) | 5.26593e-08 prot_P23219 [extracellular] + pmet_HMR_2576 [peroxisome] => 15(R)-HpEPE [peroxisome] | several | - | - | -
draw_prot_P23368 | 65.443 prot_pool [peroxisome] => prot_P23368 [extracellular] | several | - | ME2 | -
draw_prot_P23378 | 112.729 prot_pool [peroxisome] => prot_P23378 [extracellular] | several | - | GLDC | -
HMR_6409No4: (No4) | pmet_HMR_6409 [mitochondria] + 4.56871e-05 prot_P23378 [extracellular] => dihydrolipoamide [mitochondria] + NAD+ [mitochondria] | several | - | - | -
HMR_8433No4: (No4) | 4.56871e-05 prot_P23378 [extracellular] + pmet_HMR_8433 [mitochondria] => CO2 [mitochondria] + S-aminomethyldihydrolipoamide [mitochondria] | several | - | - | -
HMR_8434No4: (No4) | 4.56871e-05 prot_P23378 [extracellular] + pmet_HMR_8434 [mitochondria] => 5,10-methylene-THF [mitochondria] + dihydrolipoamide [mitochondria] + NH3 [mitochondria] | several | - | - | -
HMR_8435No4: (No4) | 4.56871e-05 prot_P23378 [extracellular] + pmet_HMR_8435 [mitochondria] => CO2 [mitochondria] + S-aminomethyldihydrolipoylprotein [mitochondria] | several | - | - | -
HMR_8436No4: (No4) | 4.56871e-05 prot_P23378 [extracellular] + pmet_HMR_8436 [mitochondria] => 5,10-methylene-THF [mitochondria] + dihydrolipoylprotein [mitochondria] + NH3 [mitochondria] | several | - | - | -
HMR_8437No4: (No4) | 4.56871e-05 prot_P23378 [extracellular] + pmet_HMR_8437 [mitochondria] => dihydrolipoylprotein [mitochondria] + NAD+ [mitochondria] | several | - | - | -
HMR_3923No4: (No4) | 4.56871e-05 prot_P23378 [extracellular] + pmet_HMR_3923 [mitochondria] => 5,10-methylene-THF [mitochondria] + CO2 [mitochondria] + H+ [mitochondria] + NADH [mitochondria] + NH3 [mitochondria] | several | - | - | -
HMR_6409_REVNo4: (reversible) (No4) | 4.56871e-05 prot_P23378 [extracellular] + pmet_HMR_6409_REV [mitochondria] => H+ [mitochondria] + lipoamide [mitochondria] + NADH [mitochondria] | several | - | - | -
HMR_8437_REVNo4: (reversible) (No4) | 4.56871e-05 prot_P23378 [extracellular] + pmet_HMR_8437_REV [mitochondria] => H+ [mitochondria] + lipoylprotein [mitochondria] + NADH [mitochondria] | several | - | - | -
draw_prot_P23381 | 53.1649 prot_pool [peroxisome] => prot_P23381 [extracellular] | several | - | WARS [unknown_290] | -
HMR_5149No2: (No2) | pmet_HMR_5149 [cytosol] + 0.000198413 prot_P23381 [extracellular] => AMP [cytosol] + L-tryptophanyl-tRNA(trp) [cytosol] + PPi [cytosol] | several | - | - | -
draw_prot_P23434 | 18.8843 prot_pool [peroxisome] => prot_P23434 [extracellular] | several | - | GCSH | -
HMR_6409No2: (No2) | pmet_HMR_6409 [mitochondria] + 4.28009e-07 prot_P23434 [extracellular] => dihydrolipoamide [mitochondria] + NAD+ [mitochondria] | several | - | - | -
HMR_8433No2: (No2) | 4.28009e-07 prot_P23434 [extracellular] + pmet_HMR_8433 [mitochondria] => CO2 [mitochondria] + S-aminomethyldihydrolipoamide [mitochondria] | several | - | - | -
HMR_8434No2: (No2) | 3.08985e-07 prot_P23434 [extracellular] + pmet_HMR_8434 [mitochondria] => 5,10-methylene-THF [mitochondria] + dihydrolipoamide [mitochondria] + NH3 [mitochondria] | several | - | - | -
HMR_8435No2: (No2) | 3.08985e-07 prot_P23434 [extracellular] + pmet_HMR_8435 [mitochondria] => CO2 [mitochondria] + S-aminomethyldihydrolipoylprotein [mitochondria] | several | - | - | -
HMR_8436No2: (No2) | 3.08985e-07 prot_P23434 [extracellular] + pmet_HMR_8436 [mitochondria] => 5,10-methylene-THF [mitochondria] + dihydrolipoylprotein [mitochondria] + NH3 [mitochondria] | several | - | - | -
HMR_8437No2: (No2) | 8.16993e-07 prot_P23434 [extracellular] + pmet_HMR_8437 [mitochondria] => dihydrolipoylprotein [mitochondria] + NAD+ [mitochondria] | several | - | - | -
HMR_3923No2: (No2) | 4.83933e-07 prot_P23434 [extracellular] + pmet_HMR_3923 [mitochondria] => 5,10-methylene-THF [mitochondria] + CO2 [mitochondria] + H+ [mitochondria] + NADH [mitochondria] + NH3 [mitochondria] | several | - | - | -
HMR_6409_REVNo2: (reversible) (No2) | 3.08985e-07 prot_P23434 [extracellular] + pmet_HMR_6409_REV [mitochondria] => H+ [mitochondria] + lipoamide [mitochondria] + NADH [mitochondria] | several | - | - | -
HMR_8437_REVNo2: (reversible) (No2) | 4.83933e-07 prot_P23434 [extracellular] + pmet_HMR_8437_REV [mitochondria] => H+ [mitochondria] + lipoylprotein [mitochondria] + NADH [mitochondria] | several | - | - | -
draw_prot_P23443 | 59.139 prot_pool [peroxisome] => prot_P23443 [extracellular] | several | - | RPS6KB1 | -
HMR_9577No84: (No84) | pmet_HMR_9577 [cytosol] + 1.73611 prot_P23443 [extracellular] => ADP [cytosol] + phosphoprotein [cytosol] | several | - | - | -
draw_prot_P23458 | 133.276 prot_pool [peroxisome] => prot_P23458 [extracellular] | several | - | JAK1 [unknown_291] | -
HMR_7617No42: (No42) | pmet_HMR_7617 [cytosol] + 5.05051e-06 prot_P23458 [extracellular] => tyrosine-phosphate [cytosol] + ADP [cytosol] | several | - | - | -
draw_prot_P23467 | 224.299 prot_pool [peroxisome] => prot_P23467 [extracellular] | several | - | PTPRB | -
HMR_7618No25: (No25) | pmet_HMR_7618 [cytosol] + 1.07666e-06 prot_P23467 [extracellular] => L-tyrosine [cytosol] + Pi [cytosol] | several | - | - | -
draw_prot_P23470 | 162.002 prot_pool [peroxisome] => prot_P23470 [extracellular] | several | - | PTPRG [unknown_292] | -
HMR_7618No37: (No37) | pmet_HMR_7618 [cytosol] + 1.07666e-06 prot_P23470 [extracellular] => L-tyrosine [cytosol] + Pi [cytosol] | several | - | - | -
draw_prot_P23526 | 47.7156 prot_pool [peroxisome] => prot_P23526 [extracellular] | several | - | AHCY | -
HMR_3877No1: (No1) | pmet_HMR_3877 [cytosol] + 4.16708e-08 prot_P23526 [extracellular] => adenosine [cytosol] + homocysteine [cytosol] | several | - | - | -
HMR_7136No1: (No1) | 4.16708e-08 prot_P23526 [extracellular] + pmet_HMR_7136 [cytosol] => adenosine [cytosol] + selenohomocysteine [cytosol] | several | - | - | -
HMR_7136_REVNo1: (reversible) (No1) | 4.16708e-08 prot_P23526 [extracellular] + pmet_HMR_7136_REV [cytosol] => H2O [cytosol] + se-adenosyl-L-selenohomocysteine [cytosol] | several | - | - | -
draw_prot_P23634 | 137.919 prot_pool [peroxisome] => prot_P23634 [extracellular] | several | - | ATP2B4 [unknown_293] | -
draw_prot_P23677 | 51.0085 prot_pool [peroxisome] => prot_P23677 [extracellular] | several | - | ITPKA | -
HMR_6563No2: (No2) | pmet_HMR_6563 [cytosol] + 0.000252525 prot_P23677 [extracellular] => 1D-myo-inositol-1,3,4,5-tetrakisphosphate [cytosol] + ADP [cytosol] | several | - | - | -
HMR_6564No1: (No1) | 1D-myo-inositol-1,3,4,5-tetrakisphosphate [cytosol] + H2O [cytosol] + 0.026455 prot_Q9UNW1 [extracellular] => D-myo-inositol-1,4,5-trisphosphate [cytosol] + Pi [cytosol] | several | - | - | -
draw_prot_P23743 | 82.6295 prot_pool [peroxisome] => prot_P23743 [extracellular] | several | - | DGKA [unknown_294] | -
HMR_0604No2: (No2) | pmet_HMR_0604 [cytosol] + 1.20773e-05 prot_P23743 [extracellular] => ADP [cytosol] + phosphatidate-LD-TAG pool [cytosol] | several | - | - | -
draw_prot_P23786 | 73.7764 prot_pool [peroxisome] => prot_P23786 [extracellular] | several | - | CPT2 [unknown_295] | -
HMR_0161No2: (No2) | pmet_HMR_0161 [mitochondria] + 0.00574384 prot_P23786 [extracellular] => butyryl-CoA [mitochondria] + L-carnitine [mitochondria] | several | - | - | -
HMR_2593No2: (No2) | 0.00574384 prot_P23786 [extracellular] + pmet_HMR_2593 [mitochondria] => acetyl-CoA [mitochondria] + L-carnitine [mitochondria] | several | - | - | -
HMR_2598No2: (No2) | 0.00574384 prot_P23786 [extracellular] + pmet_HMR_2598 [mitochondria] => L-carnitine [mitochondria] + propanoyl-CoA [mitochondria] | several | - | - | -
HMR_2601No2: (No2) | 0.00574384 prot_P23786 [extracellular] + pmet_HMR_2601 [mitochondria] => L-carnitine [mitochondria] + malonyl-CoA [mitochondria] | several | - | - | -
HMR_2604No2: (No2) | 0.00574384 prot_P23786 [extracellular] + pmet_HMR_2604 [mitochondria] => lauroyl-CoA [mitochondria] + L-carnitine [mitochondria] | several | - | - | -
HMR_2607No2: (No2) | 0.00574384 prot_P23786 [extracellular] + pmet_HMR_2607 [mitochondria] => L-carnitine [mitochondria] + tridecanoyl-CoA [mitochondria] | several | - | - | -
HMR_2610No2: (No2) | 0.00574384 prot_P23786 [extracellular] + pmet_HMR_2610 [mitochondria] => L-carnitine [mitochondria] + myristoyl-CoA [mitochondria] | several | - | - | -
HMR_2613No2: (No2) | 0.00574384 prot_P23786 [extracellular] + pmet_HMR_2613 [mitochondria] => CoA [mitochondria] + tetradecenoylcarnitine(5) [mitochondria] | several | - | - | -
HMR_2618No2: (No2) | 0.00574384 prot_P23786 [extracellular] + pmet_HMR_2618 [mitochondria] => CoA [mitochondria] + tetradecenoylcarnitine(7) [mitochondria] | several | - | - | -
HMR_2622No2: (No2) | 0.00574384 prot_P23786 [extracellular] + pmet_HMR_2622 [mitochondria] => CoA [mitochondria] + tetradecenoylcarnitine(9) [mitochondria] | several | - | - | -
HMR_2625No2: (No2) | 0.00574384 prot_P23786 [extracellular] + pmet_HMR_2625 [mitochondria] => L-carnitine [mitochondria] + pentadecanoyl-CoA [mitochondria] | several | - | - | -
HMR_2630No2: (No2) | 0.00574384 prot_P23786 [extracellular] + pmet_HMR_2630 [mitochondria] => L-carnitine [mitochondria] + palmitoyl-CoA [mitochondria] | several | - | - | -
HMR_2635No2: (No2) | 0.00574384 prot_P23786 [extracellular] + pmet_HMR_2635 [mitochondria] => CoA [mitochondria] + hexadecenoylcarnitine(9) [mitochondria] | several | - | - | -
HMR_2640No2: (No2) | 0.00574384 prot_P23786 [extracellular] + pmet_HMR_2640 [mitochondria] => L-carnitine [mitochondria] + palmitoleoyl-CoA [mitochondria] | several | - | - | -
HMR_2646No2: (No2) | 0.00574384 prot_P23786 [extracellular] + pmet_HMR_2646 [mitochondria] => heptadecanoyl-CoA [mitochondria] + L-carnitine [mitochondria] | several | - | - | -
HMR_2650No2: (No2) | 0.00574384 prot_P23786 [extracellular] + pmet_HMR_2650 [mitochondria] => CoA [mitochondria] + heptadecenoylcarnitine(7) [mitochondria] | several | - | - | -
HMR_2653No2: (No2) | 0.00574384 prot_P23786 [extracellular] + pmet_HMR_2653 [mitochondria] => CoA [mitochondria] + heptadecenoylcarnitine(8) [mitochondria] | several | - | - | -
HMR_2656No2: (No2) | 0.00574384 prot_P23786 [extracellular] + pmet_HMR_2656 [mitochondria] => L-carnitine [mitochondria] + stearoyl-CoA [mitochondria] | several | - | - | -
HMR_2659No2: (No2) | 0.00574384 prot_P23786 [extracellular] + pmet_HMR_2659 [mitochondria] => CoA [mitochondria] + octadecenoylcarnitine(5) [mitochondria] | several | - | - | -
HMR_2662No2: (No2) | 0.00574384 prot_P23786 [extracellular] + pmet_HMR_2662 [mitochondria] => cis-vaccenoyl-CoA [mitochondria] + L-carnitine [mitochondria] | several | - | - | -
HMR_2665No2: (No2) | 0.00574384 prot_P23786 [extracellular] + pmet_HMR_2665 [mitochondria] => L-carnitine [mitochondria] + oleoyl-CoA [mitochondria] | several | - | - | -
HMR_2668No2: (No2) | 0.00574384 prot_P23786 [extracellular] + pmet_HMR_2668 [mitochondria] => (9E)-octadecenoylcarnitine [mitochondria] + CoA [mitochondria] | several | - | - | -
HMR_2671No2: (No2) | 0.00574384 prot_P23786 [extracellular] + pmet_HMR_2671 [mitochondria] => CoA [mitochondria] + octadecenoylcarnitine(11) [mitochondria] | several | - | - | -
HMR_2674No2: (No2) | 0.00574384 prot_P23786 [extracellular] + pmet_HMR_2674 [mitochondria] => (6Z,9Z)-octadecadienoylcarnitine [mitochondria] + CoA [mitochondria] | several | - | - | -
HMR_2677No2: (No2) | 0.00574384 prot_P23786 [extracellular] + pmet_HMR_2677 [mitochondria] => L-carnitine [mitochondria] + nonadecanoyl-CoA [mitochondria] | several | - | - | -
HMR_2680No2: (No2) | 0.00574384 prot_P23786 [extracellular] + pmet_HMR_2680 [mitochondria] => eicosanoyl-CoA [mitochondria] + L-carnitine [mitochondria] | several | - | - | -
HMR_2683No2: (No2) | 0.00574384 prot_P23786 [extracellular] + pmet_HMR_2683 [mitochondria] => CoA [mitochondria] + eicosenoylcarnitine(7) [mitochondria] | several | - | - | -
HMR_2686No2: (No2) | 0.00574384 prot_P23786 [extracellular] + pmet_HMR_2686 [mitochondria] => CoA [mitochondria] + eicosenoylcarnitine(9) [mitochondria] | several | - | - | -
HMR_2689No2: (No2) | 0.00574384 prot_P23786 [extracellular] + pmet_HMR_2689 [mitochondria] => CoA [mitochondria] + eicosenoylcarnitine(11) [mitochondria] | several | - | - | -
HMR_2692No2: (No2) | 0.00574384 prot_P23786 [extracellular] + pmet_HMR_2692 [mitochondria] => (8Z,11Z)-eicosadienoylcarnitine [mitochondria] + CoA [mitochondria] | several | - | - | -
HMR_2697No2: (No2) | 0.00574384 prot_P23786 [extracellular] + pmet_HMR_2697 [mitochondria] => (5Z,8Z,11Z)-eicosatrienoylcarnitine [mitochondria] + CoA [mitochondria] | several | - | - | -
HMR_2701No2: (No2) | 0.00574384 prot_P23786 [extracellular] + pmet_HMR_2701 [mitochondria] => heneicosanoyl-CoA [mitochondria] + L-carnitine [mitochondria] | several | - | - | -
HMR_2704No2: (No2) | 0.00574384 prot_P23786 [extracellular] + pmet_HMR_2704 [mitochondria] => docosanoyl-CoA [mitochondria] + L-carnitine [mitochondria] | several | - | - | -
HMR_2707No2: (No2) | 0.00574384 prot_P23786 [extracellular] + pmet_HMR_2707 [mitochondria] => CoA [mitochondria] + docosenoylcarnitine [mitochondria] | several | - | - | -
HMR_2710No2: (No2) | 0.00574384 prot_P23786 [extracellular] + pmet_HMR_2710 [mitochondria] => CoA [mitochondria] + docosenoylcarnitine(11) [mitochondria] | several | - | - | -
HMR_2713No2: (No2) | 0.00574384 prot_P23786 [extracellular] + pmet_HMR_2713 [mitochondria] => L-carnitine [mitochondria] + linolenoyl-CoA [mitochondria] | several | - | - | -
HMR_2716No2: (No2) | 0.00574384 prot_P23786 [extracellular] + pmet_HMR_2716 [mitochondria] => (6Z,9Z,12Z,15Z)-octadecatetraenoylcarnitine [mitochondria] + CoA [mitochondria] | several | - | - | -
HMR_2719No2: (No2) | 0.00574384 prot_P23786 [extracellular] + pmet_HMR_2719 [mitochondria] => (8Z,11Z,14Z,17Z)-eicosatetraenoylcarnitine [mitochondria] + CoA [mitochondria] | several | - | - | -
HMR_2724No2: (No2) | 0.00574384 prot_P23786 [extracellular] + pmet_HMR_2724 [mitochondria] => (5Z,8Z,11Z,14Z,17Z)-eicosapentaenoylcarnitine [mitochondria] + CoA [mitochondria] | several | - | - | -
HMR_2729No2: (No2) | 0.00574384 prot_P23786 [extracellular] + pmet_HMR_2729 [mitochondria] => (7Z,10Z,13Z,16Z,19Z)-docosapentaenoylcarnitine [mitochondria] + CoA [mitochondria] | several | - | - | -
HMR_2732No2: (No2) | 0.00574384 prot_P23786 [extracellular] + pmet_HMR_2732 [mitochondria] => CoA [mitochondria] + docosahexaenoylcarnitine [mitochondria] | several | - | - | -
HMR_2735No2: (No2) | 0.00574384 prot_P23786 [extracellular] + pmet_HMR_2735 [mitochondria] => (11Z,14Z,17Z)-eicosatrienoylcarnitine [mitochondria] + CoA [mitochondria] | several | - | - | -
HMR_2738No2: (No2) | 0.00574384 prot_P23786 [extracellular] + pmet_HMR_2738 [mitochondria] => 13,16,19-docosatrienoylcarnitine [mitochondria] + CoA [mitochondria] | several | - | - | -
HMR_2741No2: (No2) | 0.00574384 prot_P23786 [extracellular] + pmet_HMR_2741 [mitochondria] => 10,13,16,19-docosatetraenoylcarnitine [mitochondria] + CoA [mitochondria] | several | - | - | -
HMR_2745No2: (No2) | 0.00574384 prot_P23786 [extracellular] + pmet_HMR_2745 [mitochondria] => L-carnitine [mitochondria] + linoleoyl-CoA [mitochondria] | several | - | - | -
HMR_2750No2: (No2) | 0.00574384 prot_P23786 [extracellular] + pmet_HMR_2750 [mitochondria] => gamma-linolenoyl-CoA [mitochondria] + L-carnitine [mitochondria] | several | - | - | -
HMR_2754No2: (No2) | 0.00574384 prot_P23786 [extracellular] + pmet_HMR_2754 [mitochondria] => dihomo-gamma-linolenoyl-CoA [mitochondria] + L-carnitine [mitochondria] | several | - | - | -
HMR_2758No2: (No2) | 0.00574384 prot_P23786 [extracellular] + pmet_HMR_2758 [mitochondria] => arachidonyl-CoA [mitochondria] + L-carnitine [mitochondria] | several | - | - | -
HMR_2761No2: (No2) | 0.00574384 prot_P23786 [extracellular] + pmet_HMR_2761 [mitochondria] => CoA [mitochondria] + ocosatetraenoylcarnitine [mitochondria] | several | - | - | -
HMR_2766No2: (No2) | 0.00574384 prot_P23786 [extracellular] + pmet_HMR_2766 [mitochondria] => (4Z,7Z,10Z,13Z,16Z)-docosapentaenoylcarnitine [mitochondria] + CoA [mitochondria] | several | - | - | -
draw_prot_P23919 | 23.8191 prot_pool [peroxisome] => prot_P23919 [extracellular] | several | - | DTYMK [unknown_296] | -
draw_prot_P23921 | 90.0691 prot_pool [peroxisome] => prot_P23921 [extracellular] | several | - | RRM1 | -
HMR_4611No3: (No3) | pmet_HMR_4611 [cytosol] + 0.000957854 prot_P23921 [extracellular] => dATP [cytosol] + H2O [cytosol] + oxidized thioredoxin [cytosol] | several | - | - | -
HMR_4612No3: (No3) | 0.000957854 prot_P23921 [extracellular] + pmet_HMR_4612 [cytosol] => dADP [cytosol] + H2O [cytosol] + oxidized thioredoxin [cytosol] | several | - | - | -
HMR_4614No3: (No3) | 0.000957854 prot_P23921 [extracellular] + pmet_HMR_4614 [cytosol] => dGTP [cytosol] + H2O [cytosol] + oxidized thioredoxin [cytosol] | several | - | - | -
HMR_4615No3: (No3) | 0.000957854 prot_P23921 [extracellular] + pmet_HMR_4615 [cytosol] => dGDP [cytosol] + H2O [cytosol] + oxidized thioredoxin [cytosol] | several | - | - | -
HMR_4617No3: (No3) | 0.000957854 prot_P23921 [extracellular] + pmet_HMR_4617 [cytosol] => dCTP [cytosol] + H2O [cytosol] + oxidized thioredoxin [cytosol] | several | - | - | -
HMR_4618No3: (No3) | 0.000957854 prot_P23921 [extracellular] + pmet_HMR_4618 [cytosol] => dUTP [cytosol] + H2O [cytosol] + oxidized thioredoxin [cytosol] | several | - | - | -
HMR_4619No3: (No3) | 0.000957854 prot_P23921 [extracellular] + pmet_HMR_4619 [cytosol] => dCDP [cytosol] + H2O [cytosol] + oxidized thioredoxin [cytosol] | several | - | - | -
HMR_4621No3: (No3) | 0.000957854 prot_P23921 [extracellular] + pmet_HMR_4621 [cytosol] => dUDP [cytosol] + H2O [cytosol] + oxidized thioredoxin [cytosol] | several | - | - | -
HMR_6621No3: (No3) | 0.000957854 prot_P23921 [extracellular] + pmet_HMR_6621 [mitochondria] => thioredoxin [mitochondria] + UTP [mitochondria] | several | - | - | -
HMR_6622No3: (No3) | 0.000957854 prot_P23921 [extracellular] + pmet_HMR_6622 [nucleus] => dUTP [nucleus] + H2O [nucleus] + oxidized thioredoxin [nucleus] | several | - | - | -
HMR_6621_REVNo3: (reversible) (No3) | 0.000957854 prot_P23921 [extracellular] + pmet_HMR_6621_REV [mitochondria] => dUTP [mitochondria] + H2O [mitochondria] + oxidized thioredoxin [mitochondria] | several | - | - | -
draw_prot_P24298 | 54.6365 prot_pool [peroxisome] => prot_P24298 [extracellular] | several | - | GPT | -
draw_prot_P24311 | 9.16041 prot_pool [peroxisome] => prot_P24311 [extracellular] | several | - | COX7B | -
HMR_6914No8: (No8) | pmet_HMR_6914 [mitochondria] + 9.25926e-05 prot_P24311 [extracellular] => 4 ferricytochrome C [mitochondria] + 4 H+ [cytosol] + 2 H2O [mitochondria] | several | - | - | -
draw_prot_P24462 | 57.5249 prot_pool [peroxisome] => prot_P24462 [extracellular] | several | - | CYP3A7 | -
HMR_2455No5: (No5) | pmet_HMR_2455 [cytosol] + 2.17865e-05 prot_P24462 [extracellular] => 9(10)-EpOME [cytosol] + H2O [cytosol] + NADP+ [cytosol] | several | - | - | -
HMR_2456No5: (No5) | 2.17865e-05 prot_P24462 [extracellular] + pmet_HMR_2456 [endoplasmic reticulum] => 9(10)-EpOME [endoplasmic reticulum] + H2O [endoplasmic reticulum] + NADP+ [endoplasmic reticulum] | several | - | - | -
HMR_2457No5: (No5) | 2.17865e-05 prot_P24462 [extracellular] + pmet_HMR_2457 [cytosol] => 12(13)-EpOME [cytosol] + H2O [cytosol] + NADP+ [cytosol] | several | - | - | -
HMR_2458No5: (No5) | 2.17865e-05 prot_P24462 [extracellular] + pmet_HMR_2458 [endoplasmic reticulum] => 12(13)-EpOME [endoplasmic reticulum] + H2O [endoplasmic reticulum] + NADP+ [endoplasmic reticulum] | several | - | - | -
HMR_0931No5: (No5) | 2.17865e-05 prot_P24462 [extracellular] + pmet_HMR_0931 [cytosol] => 7-HETE [cytosol] + H2O [cytosol] + NADP+ [cytosol] | several | - | - | -
HMR_0932No5: (No5) | 2.17865e-05 prot_P24462 [extracellular] + pmet_HMR_0932 [cytosol] => 8-HETE [cytosol] + H2O [cytosol] + NADP+ [cytosol] | several | - | - | -
HMR_0933No5: (No5) | 2.17865e-05 prot_P24462 [extracellular] + pmet_HMR_0933 [cytosol] => 9-HETE [cytosol] + H2O [cytosol] + NADP+ [cytosol] | several | - | - | -
HMR_0934No5: (No5) | 2.17865e-05 prot_P24462 [extracellular] + pmet_HMR_0934 [cytosol] => 10-HETE [cytosol] + H2O [cytosol] + NADP+ [cytosol] | several | - | - | -
HMR_0935No5: (No5) | 2.17865e-05 prot_P24462 [extracellular] + pmet_HMR_0935 [cytosol] => 11-HETE [cytosol] + H2O [cytosol] + NADP+ [cytosol] | several | - | - | -
HMR_0936No5: (No5) | 2.17865e-05 prot_P24462 [extracellular] + pmet_HMR_0936 [cytosol] => 13-HETE [cytosol] + H2O [cytosol] + NADP+ [cytosol] | several | - | - | -
HMR_0937No5: (No5) | 2.17865e-05 prot_P24462 [extracellular] + pmet_HMR_0937 [cytosol] => 16(R)-HETE [cytosol] + H2O [cytosol] + NADP+ [cytosol] | several | - | - | -